A KEGG organism pathway
Organism: Francisella tularensis subsp. holarctica OSU18 (Prokaryotes > Bacteria > other Gammaproteobacteria > Francisella)
The steps and any description are KEGG's general ones. This genome's genes are matched to them by orthology.

Reaction sequence 1
1) Acetyl-[acyl-carrier protein] + Malonyl-[acyl-carrier protein] => Acetoacetyl-[acp]. Acetyl-[acyl-carrier protein] + Malonyl-[acyl-carrier protein] <=> Acetoacetyl-[acp] + CO2 + Acyl-carrier protein (R04355, EC 2.3.1.179). Catalysed by 3-oxoacyl-[acyl-carrier-protein] synthase II: fabF (FTH_1112).
2) Acetoacetyl-[acp] => (3R)-3-Hydroxybutanoyl-[acyl-carrier protein]. (3R)-3-Hydroxybutanoyl-[acyl-carrier protein] + NADP+ <=> Acetoacetyl-[acp] + NADPH + H+ (R04533, EC 1.1.1.100). Catalysed by 3-oxoacyl-[acyl-carrier protein] reductase: fabG (FTH_1114), FTH_1222.
3) (3R)-3-Hydroxybutanoyl-[acyl-carrier protein] => But-2-enoyl-[acyl-carrier protein]. (3R)-3-Hydroxybutanoyl-[acyl-carrier protein] <=> But-2-enoyl-[acyl-carrier protein] + H2O (R04428, EC 4.2.1.59). Catalysed by 3-hydroxyacyl-[acyl-carrier-protein] dehydratase: fabZ (FTH_0540).
4) But-2-enoyl-[acyl-carrier protein] => Butyryl-[acp]. Butyryl-[acp] + NAD+ <=> But-2-enoyl-[acyl-carrier protein] + NADH + H+ (R04429, EC 1.3.1.9). Catalysed by enoyl-[acyl-carrier protein] reductase I: fabI (FTH_1403). Alternatively: Butyryl-[acp] + NADP+ <=> But-2-enoyl-[acyl-carrier protein] + NADPH + H+ (R04430, EC 1.3.1.10). Catalysed by enoyl-[acyl-carrier protein] reductase I: fabI.
5) Butyryl-[acp] + Malonyl-[acyl-carrier protein] => 3-Oxohexanoyl-[acp]. Butyryl-[acp] + Malonyl-[acyl-carrier protein] <=> 3-Oxohexanoyl-[acp] + CO2 + Acyl-carrier protein (R04952, EC 2.3.1.179). Catalysed by 3-oxoacyl-[acyl-carrier-protein] synthase II: fabF.
6) 3-Oxohexanoyl-[acp] => (3R)-3-Hydroxyhexanoyl-[acyl-carrier protein]. (3R)-3-Hydroxyhexanoyl-[acyl-carrier protein] + NADP+ <=> 3-Oxohexanoyl-[acp] + NADPH + H+ (R04953, EC 1.1.1.100). Catalysed by 3-oxoacyl-[acyl-carrier protein] reductase: fabG, FTH_1222.
7) (3R)-3-Hydroxyhexanoyl-[acyl-carrier protein] => trans-Hex-2-enoyl-[acp]. (3R)-3-Hydroxyhexanoyl-[acyl-carrier protein] <=> trans-Hex-2-enoyl-[acp] + H2O (R04954, EC 4.2.1.59). Catalysed by 3-hydroxyacyl-[acyl-carrier-protein] dehydratase: fabZ.
8) trans-Hex-2-enoyl-[acp] => Hexanoyl-[acp]. Hexanoyl-[acp] + NAD+ <=> trans-Hex-2-enoyl-[acp] + NADH + H+ (R04955, EC 1.3.1.9). Catalysed by enoyl-[acyl-carrier protein] reductase I: fabI. Alternatively: Hexanoyl-[acp] + NADP+ <=> trans-Hex-2-enoyl-[acp] + NADPH + H+ (R04956, EC 1.3.1.10). Catalysed by enoyl-[acyl-carrier protein] reductase I: fabI.
9) Hexanoyl-[acp] + Malonyl-[acyl-carrier protein] => 3-Oxooctanoyl-[acp]. Hexanoyl-[acp] + Malonyl-[acyl-carrier protein] <=> 3-Oxooctanoyl-[acp] + CO2 + Acyl-carrier protein (R04957, EC 2.3.1.179). Catalysed by 3-oxoacyl-[acyl-carrier-protein] synthase II: fabF.
10) 3-Oxooctanoyl-[acp] => (3R)-3-Hydroxyoctanoyl-[acyl-carrier protein]. (3R)-3-Hydroxyoctanoyl-[acyl-carrier protein] + NADP+ <=> 3-Oxooctanoyl-[acp] + NADPH + H+ (R04536, EC 1.1.1.100). Catalysed by 3-oxoacyl-[acyl-carrier protein] reductase: fabG, FTH_1222.
11) (3R)-3-Hydroxyoctanoyl-[acyl-carrier protein] => trans-Oct-2-enoyl-[acp]. (3R)-3-Hydroxyoctanoyl-[acyl-carrier protein] <=> trans-Oct-2-enoyl-[acp] + H2O (R04537, EC 4.2.1.59). Catalysed by 3-hydroxyacyl-[acyl-carrier-protein] dehydratase: fabZ.
12) trans-Oct-2-enoyl-[acp] => Octanoyl-[acp]. Octanoyl-[acp] + NAD+ <=> trans-Oct-2-enoyl-[acp] + NADH + H+ (R04958, EC 1.3.1.9). Catalysed by enoyl-[acyl-carrier protein] reductase I: fabI. Alternatively: Octanoyl-[acp] + NADP+ <=> trans-Oct-2-enoyl-[acp] + NADPH + H+ (R04959, EC 1.3.1.10). Catalysed by enoyl-[acyl-carrier protein] reductase I: fabI.
13) Octanoyl-[acp] + Malonyl-[acyl-carrier protein] => 3-Oxodecanoyl-[acp]. Octanoyl-[acp] + Malonyl-[acyl-carrier protein] <=> 3-Oxodecanoyl-[acp] + CO2 + Acyl-carrier protein (R04960, EC 2.3.1.179). Catalysed by 3-oxoacyl-[acyl-carrier-protein] synthase II: fabF.
14) 3-Oxodecanoyl-[acp] => (3R)-3-Hydroxydecanoyl-[acyl-carrier protein]. (3R)-3-Hydroxydecanoyl-[acyl-carrier protein] + NADP+ <=> 3-Oxodecanoyl-[acp] + NADPH (R04534, EC 1.1.1.100). Catalysed by 3-oxoacyl-[acyl-carrier protein] reductase: fabG, FTH_1222.
15) (3R)-3-Hydroxydecanoyl-[acyl-carrier protein] => trans-Dec-2-enoyl-[acp]. (3R)-3-Hydroxydecanoyl-[acyl-carrier protein] <=> trans-Dec-2-enoyl-[acp] + H2O (R04535, EC 4.2.1.59). Catalysed by 3-hydroxyacyl-[acyl-carrier-protein] dehydratase: fabZ.
16) trans-Dec-2-enoyl-[acp] => Decanoyl-[acp]. Decanoyl-[acp] + NAD+ <=> trans-Dec-2-enoyl-[acp] + NADH + H+ (R04961, EC 1.3.1.9). Catalysed by enoyl-[acyl-carrier protein] reductase I: fabI. Alternatively: Decanoyl-[acp] + NADP+ <=> trans-Dec-2-enoyl-[acp] + NADPH + H+ (R04962, EC 1.3.1.10). Catalysed by enoyl-[acyl-carrier protein] reductase I: fabI.
17) Decanoyl-[acp] + Malonyl-[acyl-carrier protein] => 3-Oxododecanoyl-[acp]. Decanoyl-[acp] + Malonyl-[acyl-carrier protein] <=> 3-Oxododecanoyl-[acp] + CO2 + Acyl-carrier protein (R04963, EC 2.3.1.179). Catalysed by 3-oxoacyl-[acyl-carrier-protein] synthase II: fabF.
18) 3-Oxododecanoyl-[acp] => (3R)-3-Hydroxydodecanoyl-[acyl-carrier protein]. (3R)-3-Hydroxydodecanoyl-[acyl-carrier protein] + NADP+ <=> 3-Oxododecanoyl-[acp] + NADPH + H+ (R04964, EC 1.1.1.100). Catalysed by 3-oxoacyl-[acyl-carrier protein] reductase: fabG, FTH_1222.
19) (3R)-3-Hydroxydodecanoyl-[acyl-carrier protein] => trans-Dodec-2-enoyl-[acp]. (3R)-3-Hydroxydodecanoyl-[acyl-carrier protein] <=> trans-Dodec-2-enoyl-[acp] + H2O (R04965, EC 4.2.1.59). Catalysed by 3-hydroxyacyl-[acyl-carrier-protein] dehydratase: fabZ.
20) trans-Dodec-2-enoyl-[acp] => Dodecanoyl-[acyl-carrier protein]. Dodecanoyl-[acyl-carrier protein] + NAD+ <=> trans-Dodec-2-enoyl-[acp] + NADH + H+ (R04724, EC 1.3.1.9). Catalysed by enoyl-[acyl-carrier protein] reductase I: fabI. Alternatively: Dodecanoyl-[acyl-carrier protein] + NADP+ <=> trans-Dodec-2-enoyl-[acp] + NADPH + H+ (R04725, EC 1.3.1.10). Catalysed by enoyl-[acyl-carrier protein] reductase I: fabI.
21) Dodecanoyl-[acyl-carrier protein] + Malonyl-[acyl-carrier protein] => 3-Oxotetradecanoyl-[acp]. Dodecanoyl-[acyl-carrier protein] + Malonyl-[acyl-carrier protein] <=> 3-Oxotetradecanoyl-[acp] + CO2 + Acyl-carrier protein (R04726, EC 2.3.1.179). Catalysed by 3-oxoacyl-[acyl-carrier-protein] synthase II: fabF.
22) 3-Oxotetradecanoyl-[acp] => (3R)-3-Hydroxytetradecanoyl-[acyl-carrier protein]. (3R)-3-Hydroxytetradecanoyl-[acyl-carrier protein] + NADP+ <=> 3-Oxotetradecanoyl-[acp] + NADPH + H+ (R04566, EC 1.1.1.100). Catalysed by 3-oxoacyl-[acyl-carrier protein] reductase: fabG, FTH_1222.
23) (3R)-3-Hydroxytetradecanoyl-[acyl-carrier protein] => trans-Tetradec-2-enoyl-[acp]. (3R)-3-Hydroxytetradecanoyl-[acyl-carrier protein] <=> trans-Tetradec-2-enoyl-[acp] + H2O (R04568, EC 4.2.1.59). Catalysed by 3-hydroxyacyl-[acyl-carrier-protein] dehydratase: fabZ.
24) trans-Tetradec-2-enoyl-[acp] => Tetradecanoyl-[acp]. Tetradecanoyl-[acp] + NAD+ <=> trans-Tetradec-2-enoyl-[acp] + NADH + H+ (R04966, EC 1.3.1.9). Catalysed by enoyl-[acyl-carrier protein] reductase I: fabI. Alternatively: Tetradecanoyl-[acp] + NADP+ <=> trans-Tetradec-2-enoyl-[acp] + NADPH + H+ (R04967, EC 1.3.1.10). Catalysed by enoyl-[acyl-carrier protein] reductase I: fabI.
25) Tetradecanoyl-[acp] + Malonyl-[acyl-carrier protein] => 3-Oxohexadecanoyl-[acp]. Tetradecanoyl-[acp] + Malonyl-[acyl-carrier protein] <=> 3-Oxohexadecanoyl-[acp] + CO2 + Acyl-carrier protein (R04968, EC 2.3.1.179). Catalysed by 3-oxoacyl-[acyl-carrier-protein] synthase II: fabF.
26) 3-Oxohexadecanoyl-[acp] => (3R)-3-Hydroxypalmitoyl-[acyl-carrier protein]. (3R)-3-Hydroxypalmitoyl-[acyl-carrier protein] + NADP+ <=> 3-Oxohexadecanoyl-[acp] + NADPH + H+ (R04543, EC 1.1.1.100). Catalysed by 3-oxoacyl-[acyl-carrier protein] reductase: fabG, FTH_1222.
27) (3R)-3-Hydroxypalmitoyl-[acyl-carrier protein] => trans-Hexadec-2-enoyl-[acp]. (3R)-3-Hydroxypalmitoyl-[acyl-carrier protein] <=> trans-Hexadec-2-enoyl-[acp] + H2O (R04544, EC 4.2.1.59). Catalysed by 3-hydroxyacyl-[acyl-carrier-protein] dehydratase: fabZ.
28) trans-Hexadec-2-enoyl-[acp] => Hexadecanoyl-[acp]. Hexadecanoyl-[acp] + NAD+ <=> trans-Hexadec-2-enoyl-[acp] + NADH + H+ (R04969, EC 1.3.1.9). Catalysed by enoyl-[acyl-carrier protein] reductase I: fabI. Alternatively: Hexadecanoyl-[acp] + NADP+ <=> trans-Hexadec-2-enoyl-[acp] + NADPH + H+ (R04970, EC 1.3.1.10). Catalysed by enoyl-[acyl-carrier protein] reductase I: fabI.

Reaction sequence 2 (genes listed for only part of it)
1) Acetyl-CoA => Malonyl-CoA. ATP + Acetyl-CoA + HCO3- <=> ADP + Orthophosphate + Malonyl-CoA (R00742, EC 6.4.1.2). Catalysed by acetyl-CoA carboxylase, biotin carboxylase subunit: accC (FTH_1537); acetyl-CoA carboxylase carboxyl transferase subunit alpha: accA (FTH_0295); acetyl-CoA carboxylase carboxyl transferase subunit beta: accD (FTH_1281); acetyl-CoA carboxylase biotin carboxyl carrier protein: accB (FTH_1538).
2) Malonyl-CoA => Malonyl-[acyl-carrier protein]. Malonyl-CoA + Acyl-carrier protein <=> CoA + Malonyl-[acyl-carrier protein] (R01626, EC 2.3.1.39). Catalysed by [acyl-carrier-protein] S-malonyltransferase: fabD (FTH_1115).
3) From the substrate of step 1: Acetyl-CoA => Acetyl-[acyl-carrier protein]. Reaction R01624. No gene is listed for this step.
4) Acetyl-[acyl-carrier protein] + Malonyl-[acyl-carrier protein] => Acetoacetyl-[acp]. Reaction R04355 (fabF), as in step 1 of reaction sequence 1.
Alternative to steps 3-4: Acetyl-CoA + Malonyl-[acyl-carrier protein] => Acetoacetyl-[acp]. Acetyl-CoA + Malonyl-[acyl-carrier protein] <=> Acetoacetyl-[acp] + CoA + CO2 (R10707, EC 2.3.1.180). Catalysed by 3-oxoacyl-[acyl-carrier-protein] synthase III: fabH (FTH_1116).

Reaction sequence 3 (genes listed for only part of it)
1) Palmitoyl-CoA => trans-Hexadec-2-enoyl-CoA. Palmitoyl-CoA + FAD <=> trans-Hexadec-2-enoyl-CoA + FADH2 (R01279, EC 1.3.99.-). Catalysed by acyl-CoA dehydrogenase: fadE (FTH_0585).
2) trans-Hexadec-2-enoyl-CoA <=> (S)-3-Hydroxyhexadecanoyl-CoA. Reaction R04738. No gene is listed for this step.
3) (S)-3-Hydroxyhexadecanoyl-CoA <=> 3-Oxopalmitoyl-CoA. (S)-3-Hydroxyhexadecanoyl-CoA + NAD+ <=> 3-Oxopalmitoyl-CoA + NADH + H+ (R04737, EC 1.1.1.35). Catalysed by 3-hydroxyacyl-CoA dehydrogenase: fadB_acbP (FTH_0584).
4) 3-Oxopalmitoyl-CoA <=> Tetradecanoyl-CoA + Acetyl-CoA. Tetradecanoyl-CoA + Acetyl-CoA <=> CoA + 3-Oxopalmitoyl-CoA (R03991, EC 2.3.1.16). Catalysed by acetyl-CoA acyltransferase: fadA (FTH_0583).
5) Tetradecanoyl-CoA => trans-Tetradec-2-enoyl-CoA. Tetradecanoyl-CoA + FAD <=> trans-Tetradec-2-enoyl-CoA + FADH2 (R03990, EC 1.3.99.-). Catalysed by acyl-CoA dehydrogenase: fadE.
6) trans-Tetradec-2-enoyl-CoA <=> (S)-3-Hydroxytetradecanoyl-CoA. Reaction R04740. No gene is listed for this step.
7) (S)-3-Hydroxytetradecanoyl-CoA <=> 3-Oxotetradecanoyl-CoA. (S)-3-Hydroxytetradecanoyl-CoA + NAD+ <=> 3-Oxotetradecanoyl-CoA + NADH (R04739, EC 1.1.1.35). Catalysed by 3-hydroxyacyl-CoA dehydrogenase: fadB_acbP.
8) 3-Oxotetradecanoyl-CoA <=> Lauroyl-CoA + Acetyl-CoA. Lauroyl-CoA + Acetyl-CoA <=> CoA + 3-Oxotetradecanoyl-CoA (R03858, EC 2.3.1.16). Catalysed by acetyl-CoA acyltransferase: fadA.
9) Lauroyl-CoA => 2-trans-Dodecenoyl-CoA. Lauroyl-CoA + FAD <=> 2-trans-Dodecenoyl-CoA + FADH2 (R03857, EC 1.3.99.-). Catalysed by acyl-CoA dehydrogenase: fadE.
10) 2-trans-Dodecenoyl-CoA <=> (S)-3-Hydroxydodecanoyl-CoA. Reaction R04170. No gene is listed for this step.
11) (S)-3-Hydroxydodecanoyl-CoA <=> 3-Oxododecanoyl-CoA. (S)-3-Hydroxydodecanoyl-CoA + NAD+ <=> 3-Oxododecanoyl-CoA + NADH + H+ (R04741, EC 1.1.1.35). Catalysed by 3-hydroxyacyl-CoA dehydrogenase: fadB_acbP.
12) 3-Oxododecanoyl-CoA <=> Decanoyl-CoA + Acetyl-CoA. Decanoyl-CoA + Acetyl-CoA <=> CoA + 3-Oxododecanoyl-CoA (R04742, EC 2.3.1.16). Catalysed by acetyl-CoA acyltransferase: fadA.
13) Decanoyl-CoA => trans-Dec-2-enoyl-CoA. Decanoyl-CoA + FAD <=> trans-Dec-2-enoyl-CoA + FADH2 (R04754, EC 1.3.99.-). Catalysed by acyl-CoA dehydrogenase: fadE.
14) trans-Dec-2-enoyl-CoA <=> (S)-Hydroxydecanoyl-CoA. Reaction R04744. No gene is listed for this step.
15) (S)-Hydroxydecanoyl-CoA <=> 3-Oxodecanoyl-CoA. (S)-Hydroxydecanoyl-CoA + NAD+ <=> 3-Oxodecanoyl-CoA + NADH + H+ (R04743, EC 1.1.1.35). Catalysed by 3-hydroxyacyl-CoA dehydrogenase: fadB_acbP.
16) 3-Oxodecanoyl-CoA <=> Octanoyl-CoA + Acetyl-CoA. Octanoyl-CoA + Acetyl-CoA <=> CoA + 3-Oxodecanoyl-CoA (R03778, EC 2.3.1.16). Catalysed by acetyl-CoA acyltransferase: fadA.
17) Octanoyl-CoA => trans-Oct-2-enoyl-CoA. Octanoyl-CoA + FAD <=> trans-Oct-2-enoyl-CoA + FADH2 (R03777, EC 1.3.99.-). Catalysed by acyl-CoA dehydrogenase: fadE.
18) trans-Oct-2-enoyl-CoA <=> (S)-3-Hydroxyoctanoyl-CoA. Reaction R04746. No gene is listed for this step.
19) (S)-3-Hydroxyoctanoyl-CoA <=> 3-Oxooctanoyl-CoA. (S)-3-Hydroxyoctanoyl-CoA + NAD+ <=> 3-Oxooctanoyl-CoA + NADH + H+ (R04745, EC 1.1.1.35). Catalysed by 3-hydroxyacyl-CoA dehydrogenase: fadB_acbP.
20) 3-Oxooctanoyl-CoA <=> Hexanoyl-CoA + Acetyl-CoA. Hexanoyl-CoA + Acetyl-CoA <=> CoA + 3-Oxooctanoyl-CoA (R04747, EC 2.3.1.16). Catalysed by acetyl-CoA acyltransferase: fadA.
21) Hexanoyl-CoA => trans-Hex-2-enoyl-CoA. Hexanoyl-CoA + FAD <=> trans-Hex-2-enoyl-CoA + FADH2 (R04751, EC 1.3.99.-). Catalysed by acyl-CoA dehydrogenase: fadE.
22) trans-Hex-2-enoyl-CoA <=> (S)-Hydroxyhexanoyl-CoA. Reaction R04749. No gene is listed for this step.
23) (S)-Hydroxyhexanoyl-CoA <=> 3-Oxohexanoyl-CoA. (S)-Hydroxyhexanoyl-CoA + NAD+ <=> 3-Oxohexanoyl-CoA + NADH + H+ (R04748, EC 1.1.1.35). Catalysed by 3-hydroxyacyl-CoA dehydrogenase: fadB_acbP.
24) 3-Oxohexanoyl-CoA <=> Butanoyl-CoA + Acetyl-CoA. Acetyl-CoA + Butanoyl-CoA <=> CoA + 3-Oxohexanoyl-CoA (R01177, EC 2.3.1.16). Catalysed by acetyl-CoA acyltransferase: fadA.
25) Butanoyl-CoA <=> Crotonoyl-CoA. Butanoyl-CoA + FAD <=> FADH2 + Crotonoyl-CoA (R01175, EC 1.3.99.-). Catalysed by acyl-CoA dehydrogenase: fadE.
26) Crotonoyl-CoA <=> (S)-3-Hydroxybutanoyl-CoA. Reaction R03026. No gene is listed for this step.
27) (S)-3-Hydroxybutanoyl-CoA <=> Acetoacetyl-CoA. (S)-3-Hydroxybutanoyl-CoA + NAD+ <=> Acetoacetyl-CoA + NADH + H+ (R01975, EC 1.1.1.35). Catalysed by 3-hydroxyacyl-CoA dehydrogenase: fadB_acbP.
28) Acetoacetyl-CoA <=> Acetyl-CoA. 2 Acetyl-CoA <=> CoA + Acetoacetyl-CoA (R00238, EC 2.3.1.16). Catalysed by acetyl-CoA acyltransferase: fadA.

Further reactions
Hexadecanoic acid => Palmitoyl-CoA. ATP + Hexadecanoic acid + CoA <=> AMP + Palmitoyl-CoA + Diphosphate (R01280, EC 6.2.1.3). Catalysed by long-chain-fatty-acid---CoA ligase: fadD1 (FTH_0586), caiC (FTH_0692).
Hexadecanoyl-[acp] => 3-Oxostearoyl-[acp]. Hexadecanoyl-[acp] + Malonyl-[acyl-carrier protein] <=> 3-Oxostearoyl-[acp] + Acyl-carrier protein + CO2 (R07762, EC 2.3.1.179). Catalysed by 3-oxoacyl-[acyl-carrier-protein] synthase II: fabF.
3-Oxostearoyl-[acp] => (3R)-3-Hydroxyoctadecanoyl-[acyl-carrier protein]. 3-Oxostearoyl-[acp] + NADPH + H+ <=> (3R)-3-Hydroxyoctadecanoyl-[acyl-carrier protein] + NADP+ (R07763, EC 1.1.1.100). Catalysed by 3-oxoacyl-[acyl-carrier protein] reductase: fabG, FTH_1222.
(3R)-3-Hydroxyoctadecanoyl-[acyl-carrier protein] => (2E)-Octadecenoyl-[acp]. (3R)-3-Hydroxyoctadecanoyl-[acyl-carrier protein] <=> (2E)-Octadecenoyl-[acp] + H2O (R07764, EC 2.3.1.-, 4.2.1.-). Catalysed by 3-hydroxyacyl-[acyl-carrier-protein] dehydratase: fabZ.
(2E)-Octadecenoyl-[acp] => Octadecanoyl-[acyl-carrier protein]. (2E)-Octadecenoyl-[acp] + NADH + H+ <=> Octadecanoyl-[acyl-carrier protein] + NAD+ (R07765, EC 1.3.1.9). Catalysed by enoyl-[acyl-carrier protein] reductase I: fabI.
Links Stearoyl-CoA and Oleoyl-CoA. Stearoyl-CoA + 2 Ferrocytochrome b5 + Oxygen + 2 H+ <=> Oleoyl-CoA + 2 Ferricytochrome b5 + 2 H2O (R02222, EC 1.14.19.1). Catalysed by stearoyl-CoA desaturase (Delta-9 desaturase): FTH_1679.

The pathway described above: Fatty acid metabolism - Francisella tularensis subsp. holarctica OSU18
KEGG pathway fth01212
Class: Pathway map

Modules complete in this genome
beta-Oxidation, acyl-CoA synthesis (M00086)
Fatty acid biosynthesis, initiation (M00082)
Fatty acid biosynthesis, elongation (M00083)
